A KEGG organism pathway
Organism: Candidatus Planktophila lacus (Prokaryotes > Bacteria > Actinomycetota > Planktophila) (part 1 of 5)
Projected from a reference pathway through KEGG orthologs, so not all of it need apply to this organism.

[Reaction sequence 1]
(1) Pyruvate <=> (S)-2-Acetolactate. (S)-2-Acetolactate + CO2 <=> 2 Pyruvate (R00226, EC 2.2.1.6). Catalysed by acetolactate synthase I/II/III large subunit: A1s21148_04805; acetolactate synthase I/III small subunit: A1s21148_04800.
(2) (S)-2-Acetolactate <=> 3-Hydroxy-3-methyl-2-oxobutanoic acid (R05071, EC 1.1.1.86). Catalysed by ketol-acid reductoisomerase: A1s21148_04795.
(3) 3-Hydroxy-3-methyl-2-oxobutanoic acid => (R)-2,3-Dihydroxy-3-methylbutanoate. (R)-2,3-Dihydroxy-3-methylbutanoate + NADP+ <=> 3-Hydroxy-3-methyl-2-oxobutanoic acid + NADPH + H+ (R04440, EC 1.1.1.86). Catalysed by ketol-acid reductoisomerase: A1s21148_04795.
- Alternative to steps 2-3: (S)-2-Acetolactate => (R)-2,3-Dihydroxy-3-methylbutanoate. (R)-2,3-Dihydroxy-3-methylbutanoate + NADP+ <=> (S)-2-Acetolactate + NADPH + H+ (R04439, EC 1.1.1.86). Catalysed by ketol-acid reductoisomerase: A1s21148_04795.
(4) (R)-2,3-Dihydroxy-3-methylbutanoate <=> 3-Methyl-2-oxobutanoic acid. (R)-2,3-Dihydroxy-3-methylbutanoate <=> 3-Methyl-2-oxobutanoic acid + H2O (R04441, EC 4.2.1.9). Catalysed by dihydroxy-acid dehydratase: A1s21148_04810, A1s21148_06265.
(5) 3-Methyl-2-oxobutanoic acid <=> L-Valine. L-Valine + 2-Oxoglutarate <=> 3-Methyl-2-oxobutanoic acid + L-Glutamate (R01214, EC 2.6.1.42). Catalysed by branched-chain amino acid aminotransferase: A1s21148_03950, A1s21148_04780.
(6) New starting compound: 2-Oxobutanoate <=> (S)-2-Aceto-2-hydroxybutanoate. Pyruvate + 2-Oxobutanoate <=> (S)-2-Aceto-2-hydroxybutanoate + CO2 (R08648, EC 2.2.1.6). Catalysed by acetolactate synthase I/II/III large subunit: A1s21148_04805; acetolactate synthase I/III small subunit: A1s21148_04800.
(7) (S)-2-Aceto-2-hydroxybutanoate <=> (R)-3-Hydroxy-3-methyl-2-oxopentanoate (R05069, EC 1.1.1.86). Catalysed by ketol-acid reductoisomerase: A1s21148_04795.
(8) (R)-3-Hydroxy-3-methyl-2-oxopentanoate => (R)-2,3-Dihydroxy-3-methylpentanoate. (R)-2,3-Dihydroxy-3-methylpentanoate + NADP+ <=> (R)-3-Hydroxy-3-methyl-2-oxopentanoate + NADPH + H+ (R05068, EC 1.1.1.86). Catalysed by ketol-acid reductoisomerase: A1s21148_04795.
(9) (R)-2,3-Dihydroxy-3-methylpentanoate <=> (S)-3-Methyl-2-oxopentanoic acid. (R)-2,3-Dihydroxy-3-methylpentanoate <=> (S)-3-Methyl-2-oxopentanoic acid + H2O (R05070, EC 4.2.1.9). Catalysed by dihydroxy-acid dehydratase: A1s21148_04810, A1s21148_06265.
(10) (S)-3-Methyl-2-oxopentanoic acid <=> L-Isoleucine. L-Isoleucine + 2-Oxoglutarate <=> (S)-3-Methyl-2-oxopentanoic acid + L-Glutamate (R02199, EC 2.6.1.42). Catalysed by branched-chain amino acid aminotransferase: A1s21148_03950, A1s21148_04780.

[Reaction sequence 2]
(1) 5-Phospho-alpha-D-ribose 1-diphosphate + L-Glutamine <=> 5-Phosphoribosylamine. 5-Phosphoribosylamine + Diphosphate + L-Glutamate <=> L-Glutamine + 5-Phospho-alpha-D-ribose 1-diphosphate + H2O (R01072, EC 2.4.2.14). Catalysed by amidophosphoribosyltransferase: A1s21148_06805.
(2) 5-Phosphoribosylamine <=> 5'-Phosphoribosylglycinamide. ATP + 5-Phosphoribosylamine + Glycine <=> ADP + Orthophosphate + 5'-Phosphoribosylglycinamide (R04144, EC 6.3.4.13). Catalysed by phosphoribosylamine---glycine ligase: A1s21148_06840.
(3) 5'-Phosphoribosylglycinamide <=> 5'-Phosphoribosyl-N-formylglycinamide. 10-Formyltetrahydrofolate + 5'-Phosphoribosylglycinamide <=> Tetrahydrofolate + 5'-Phosphoribosyl-N-formylglycinamide (R04325, EC 2.1.2.2). Catalysed by phosphoribosylglycinamide formyltransferase 1: A1s21148_05730.
(4) 5'-Phosphoribosyl-N-formylglycinamide <=> 2-(Formamido)-N1-(5'-phosphoribosyl)acetamidine. ATP + 5'-Phosphoribosyl-N-formylglycinamide + L-Glutamine + H2O <=> ADP + Orthophosphate + 2-(Formamido)-N1-(5'-phosphoribosyl)acetamidine + L-Glutamate (R04463, EC 6.3.5.3). Catalysed by phosphoribosylformylglycinamidine synthase subunit PurS: A1s21148_06825; phosphoribosylformylglycinamidine synthase subunit PurQ / glutaminase: A1s21148_06820; phosphoribosylformylglycinamidine synthase subunit PurL: A1s21148_06815.
(5) 2-(Formamido)-N1-(5'-phosphoribosyl)acetamidine <=> Aminoimidazole ribotide. ATP + 2-(Formamido)-N1-(5'-phosphoribosyl)acetamidine <=> ADP + Orthophosphate + Aminoimidazole ribotide (R04208, EC 6.3.3.1). Catalysed by phosphoribosylformylglycinamidine cyclo-ligase: A1s21148_06800.
(6) Aminoimidazole ribotide <=> 5-Carboxyamino-1-(5-phospho-D-ribosyl)imidazole. ATP + Aminoimidazole ribotide + HCO3- <=> ADP + Orthophosphate + 5-Carboxyamino-1-(5-phospho-D-ribosyl)imidazole (R07404, EC 6.3.4.18). Catalysed by 5-(carboxyamino)imidazole ribonucleotide synthase: A1s21148_05585.
(7) 5-Carboxyamino-1-(5-phospho-D-ribosyl)imidazole <=> 1-(5-Phospho-D-ribosyl)-5-amino-4-imidazolecarboxylate (R07405, EC 5.4.99.18). Catalysed by 5-(carboxyamino)imidazole ribonucleotide mutase: A1s21148_05580.
(8) 1-(5-Phospho-D-ribosyl)-5-amino-4-imidazolecarboxylate <=> 1-(5'-Phosphoribosyl)-5-amino-4-(N-succinocarboxamide)-imidazole. ATP + 1-(5-Phospho-D-ribosyl)-5-amino-4-imidazolecarboxylate + L-Aspartate <=> ADP + Orthophosphate + 1-(5'-Phosphoribosyl)-5-amino-4-(N-succinocarboxamide)-imidazole (R04591, EC 6.3.2.6). Catalysed by phosphoribosylaminoimidazole-succinocarboxamide synthase: A1s21148_06830.
(9) 1-(5'-Phosphoribosyl)-5-amino-4-(N-succinocarboxamide)-imidazole <=> 1-(5'-Phosphoribosyl)-5-amino-4-imidazolecarboxamide. 1-(5'-Phosphoribosyl)-5-amino-4-(N-succinocarboxamide)-imidazole <=> Fumarate + 1-(5'-Phosphoribosyl)-5-amino-4-imidazolecarboxamide (R04559, EC 4.3.2.2). Catalysed by adenylosuccinate lyase: A1s21148_06835.
(10) 1-(5'-Phosphoribosyl)-5-amino-4-imidazolecarboxamide <=> 1-(5'-Phosphoribosyl)-5-formamido-4-imidazolecarboxamide. 10-Formyltetrahydrofolate + 1-(5'-Phosphoribosyl)-5-amino-4-imidazolecarboxamide <=> Tetrahydrofolate + 1-(5'-Phosphoribosyl)-5-formamido-4-imidazolecarboxamide (R04560, EC 2.1.2.3). Catalysed by phosphoribosylaminoimidazolecarboxamide formyltransferase / IMP cyclohydrolase: A1s21148_05725.
(11) 1-(5'-Phosphoribosyl)-5-formamido-4-imidazolecarboxamide <=> IMP. IMP + H2O <=> 1-(5'-Phosphoribosyl)-5-formamido-4-imidazolecarboxamide (R01127, EC 3.5.4.10). Catalysed by phosphoribosylaminoimidazolecarboxamide formyltransferase / IMP cyclohydrolase: A1s21148_05725.

[Reaction sequence 3]
(1) 5-Phospho-alpha-D-ribose 1-diphosphate <=> 1-(5-Phospho-D-ribosyl)-ATP. 1-(5-Phospho-D-ribosyl)-ATP + Diphosphate <=> ATP + 5-Phospho-alpha-D-ribose 1-diphosphate (R01071, EC 2.4.2.17). Catalysed by ATP phosphoribosyltransferase: A1s21148_03685.
(2) 1-(5-Phospho-D-ribosyl)-ATP <=> Phosphoribosyl-AMP. 1-(5-Phospho-D-ribosyl)-ATP + H2O <=> Phosphoribosyl-AMP + Diphosphate (R04035, EC 3.6.1.31). Catalysed by phosphoribosyl-ATP pyrophosphohydrolase: A1s21148_03690.
(3) Phosphoribosyl-AMP <=> 5-(5-Phospho-D-ribosylaminoformimino)-1-(5-phosphoribosyl)-imidazole-4-carboxamide. Phosphoribosyl-AMP + H2O <=> 5-(5-Phospho-D-ribosylaminoformimino)-1-(5-phosphoribosyl)-imidazole-4-carboxamide (R04037, EC 3.5.4.19). Catalysed by phosphoribosyl-AMP cyclohydrolase: A1s21148_03070.
(4) 5-(5-Phospho-D-ribosylaminoformimino)-1-(5-phosphoribosyl)-imidazole-4-carboxamide <=> N-(5'-Phospho-D-1'-ribulosylformimino)-5-amino-1-(5''-phospho-D-ribosyl)-4-imidazolecarboxamide (R04640, EC 5.3.1.16). Catalysed by phosphoribosyl isomerase A: A1s21148_03060.
(5) N-(5'-Phospho-D-1'-ribulosylformimino)-5-amino-1-(5''-phospho-D-ribosyl)-4-imidazolecarboxamide <=> D-erythro-1-(Imidazol-4-yl)glycerol 3-phosphate. N-(5'-Phospho-D-1'-ribulosylformimino)-5-amino-1-(5''-phospho-D-ribosyl)-4-imidazolecarboxamide + L-Glutamine <=> D-erythro-1-(Imidazol-4-yl)glycerol 3-phosphate + 1-(5'-Phosphoribosyl)-5-amino-4-imidazolecarboxamide + L-Glutamate (R04558, EC 4.3.2.10). Catalysed by imidazole glycerol-phosphate synthase subunit HisF: A1s21148_03065; imidazole glycerol-phosphate synthase subunit HisH: A1s21148_03055.
(6) D-erythro-1-(Imidazol-4-yl)glycerol 3-phosphate <=> 3-(Imidazol-4-yl)-2-oxopropyl phosphate. D-erythro-1-(Imidazol-4-yl)glycerol 3-phosphate <=> 3-(Imidazol-4-yl)-2-oxopropyl phosphate + H2O (R03457, EC 4.2.1.19). Catalysed by imidazoleglycerol-phosphate dehydratase: A1s21148_03050.
(7) 3-(Imidazol-4-yl)-2-oxopropyl phosphate <=> L-Histidinol phosphate. L-Histidinol phosphate + 2-Oxoglutarate <=> 3-(Imidazol-4-yl)-2-oxopropyl phosphate + L-Glutamate (R03243, EC 2.6.1.9). Catalysed by histidinol-phosphate aminotransferase: A1s21148_03045.
(8) L-Histidinol phosphate <=> L-Histidinol. L-Histidinol phosphate + H2O <=> L-Histidinol + Orthophosphate (R03013, EC 3.1.3.15). Catalysed by histidinol-phosphatase: A1s21148_01095.
(9) L-Histidinol <=> L-Histidinal. L-Histidinol + NAD+ <=> L-Histidinal + NADH + H+ (R03012, EC 1.1.1.23). Catalysed by histidinol dehydrogenase: A1s21148_03040.
(10) L-Histidinal <=> L-Histidine. L-Histidinal + H2O + NAD+ <=> L-Histidine + NADH + H+ (R01163, EC 1.1.1.23). Catalysed by histidinol dehydrogenase: A1s21148_03040.

[Reaction sequence 4 (genes listed for only part of it)]
(1) alpha-D-Glucose <=> alpha-D-Glucose 6-phosphate. ATP + alpha-D-Glucose <=> ADP + alpha-D-Glucose 6-phosphate (R01786, EC 2.7.1.2). Catalysed by glucokinase: A1s21148_04225, A1s21148_07120. Alternatively: Polyphosphate + alpha-D-Glucose <=> Polyphosphate + alpha-D-Glucose 6-phosphate (R02189, EC 2.7.1.63). Catalysed by polyphosphate glucokinase: A1s21148_07050.
(2) alpha-D-Glucose 6-phosphate <=> D-Fructose 6-phosphate. Reaction R13199. No gene is listed for this step.
(3) D-Fructose 6-phosphate <=> D-Fructose 1,6-bisphosphate. ATP + D-Fructose 6-phosphate <=> ADP + D-Fructose 1,6-bisphosphate (R00756, EC 2.7.1.11). Catalysed by ATP-dependent phosphofructokinase / diphosphate-dependent phosphofructokinase: A1s21148_02780.
(4) D-Fructose 1,6-bisphosphate <=> Glycerone phosphate + D-Glyceraldehyde 3-phosphate (R01068, EC 4.1.2.13). Catalysed by fructose-bisphosphate aldolase, class II: A1s21148_06850.
(5) Glycerone phosphate <=> D-Glyceraldehyde 3-phosphate. D-Glyceraldehyde 3-phosphate <=> Glycerone phosphate (R01015, EC 5.3.1.1). Catalysed by triosephosphate isomerase (TIM): A1s21148_03235.
(6) D-Glyceraldehyde 3-phosphate <=> 3-Phospho-D-glyceroyl phosphate. D-Glyceraldehyde 3-phosphate + Orthophosphate + NAD+ <=> 3-Phospho-D-glyceroyl phosphate + NADH + H+ (R01061, EC 1.2.1.12). Catalysed by glyceraldehyde 3-phosphate dehydrogenase (phosphorylating): A1s21148_03225.
(7) 3-Phospho-D-glyceroyl phosphate <=> 3-Phospho-D-glycerate. ATP + 3-Phospho-D-glycerate <=> ADP + 3-Phospho-D-glyceroyl phosphate (R01512, EC 2.7.2.3). Catalysed by phosphoglycerate kinase: A1s21148_03230.
(8) 3-Phospho-D-glycerate <=> 2-Phospho-D-glycerate. 2-Phospho-D-glycerate <=> 3-Phospho-D-glycerate (R01518, EC 5.4.2.11). Catalysed by 2,3-bisphosphoglycerate-dependent phosphoglycerate mutase: A1s21148_00535.
(9) 2-Phospho-D-glycerate <=> Phosphoenolpyruvate. 2-Phospho-D-glycerate <=> Phosphoenolpyruvate + H2O (R00658, EC 4.2.1.11). Catalysed by enolase 1/2/3: A1s21148_00830, A1s21148_05670.
(10) Phosphoenolpyruvate <=> Pyruvate. ATP + Pyruvate <=> ADP + Phosphoenolpyruvate (R00200, EC 2.7.1.40). Catalysed by pyruvate kinase: A1s21148_03130.

[Reaction sequence 5 (genes listed for only part of it)]
(1) L-Aspartate <=> 4-Phospho-L-aspartate. ATP + L-Aspartate <=> ADP + 4-Phospho-L-aspartate (R00480, EC 2.7.2.4). Catalysed by aspartate kinase: A1s21148_06910.
(2) 4-Phospho-L-aspartate <=> L-Aspartate 4-semialdehyde. L-Aspartate 4-semialdehyde + Orthophosphate + NADP+ <=> 4-Phospho-L-aspartate + NADPH + H+ (R02291, EC 1.2.1.11). Catalysed by aspartate-semialdehyde dehydrogenase: A1s21148_06905.
(3) L-Aspartate 4-semialdehyde <=> L-Homoserine. L-Homoserine + NAD+ <=> L-Aspartate 4-semialdehyde + NADH + H+ (R01773, EC 1.1.1.3). Catalysed by homoserine dehydrogenase: A1s21148_01385. Alternatively: L-Homoserine + NADP+ <=> L-Aspartate 4-semialdehyde + NADPH + H+ (R01775, EC 1.1.1.3). Catalysed by homoserine dehydrogenase: A1s21148_01385.
(4) L-Homoserine <=> O-Succinyl-L-homoserine. Succinyl-CoA + L-Homoserine <=> CoA + O-Succinyl-L-homoserine (R01777, EC 2.3.1.46). Catalysed by homoserine O-acetyltransferase/O-succinyltransferase: A1s21148_02665.
(5) O-Succinyl-L-homoserine <=> L-Cystathionine. O-Succinyl-L-homoserine + L-Cysteine <=> L-Cystathionine + Succinate (R03260, EC 2.5.1.48). Catalysed by cystathionine gamma-synthase: A1s21148_05295.
(6) From the product of step 3: L-Homoserine <=> O-Phospho-L-homoserine. ATP + L-Homoserine <=> ADP + O-Phospho-L-homoserine (R01771, EC 2.7.1.39). Catalysed by homoserine kinase: A1s21148_01395.
(7) O-Phospho-L-homoserine <=> L-Cystathionine. Reaction R13363. No gene is listed for this step.
(8) L-Cystathionine <=> L-Homocysteine. L-Cystathionine + H2O <=> L-Homocysteine + Ammonia + Pyruvate (R01286, EC 4.4.1.13). Catalysed by cysteine-S-conjugate beta-lyase: A1s21148_05305.
(9) L-Homocysteine <=> L-Methionine. 5-Methyltetrahydrofolate + L-Homocysteine <=> Tetrahydrofolate + L-Methionine (R00946, EC 2.1.1.13). Catalysed by 5-methyltetrahydrofolate--homocysteine methyltransferase: A1s21148_03590.

[Reaction sequence 6]
(1) Oxaloacetate + Acetyl-CoA <=> Citrate. Citrate + CoA <=> Acetyl-CoA + H2O + Oxaloacetate (R00351, EC 2.3.3.1). Catalysed by citrate synthase: A1s21148_00660.
(2) Citrate <=> Isocitrate. Citrate <=> cis-Aconitate + H2O (R01325, EC 4.2.1.3). Catalysed by aconitate hydratase: A1s21148_04300. Then: Isocitrate <=> cis-Aconitate + H2O (R01900, EC 4.2.1.3). Catalysed by aconitate hydratase: A1s21148_04300. Alternatively: Citrate <=> Isocitrate (R01324, EC 4.2.1.3). Catalysed by aconitate hydratase: A1s21148_04300.
(3) Isocitrate <=> 2-Oxoglutarate. Isocitrate + NADP+ <=> Oxalosuccinate + NADPH + H+ (R01899, EC 1.1.1.42). Catalysed by isocitrate dehydrogenase: A1s21148_05705. Then: Oxalosuccinate <=> 2-Oxoglutarate + CO2 (R00268, EC 1.1.1.42). Catalysed by isocitrate dehydrogenase: A1s21148_05705. Alternatively: Isocitrate + NADP+ <=> 2-Oxoglutarate + CO2 + NADPH + H+ (R00267, EC 1.1.1.42). Catalysed by isocitrate dehydrogenase: A1s21148_05705.

[Reaction sequence 7]
(1) D-Fructose 6-phosphate <=> D-Glucosamine 6-phosphate. L-Glutamine + D-Fructose 6-phosphate <=> L-Glutamate + D-Glucosamine 6-phosphate (R00768, EC 2.6.1.16). Catalysed by glutamine---fructose-6-phosphate transaminase (isomerizing): A1s21148_05865.
(2) D-Glucosamine 6-phosphate <=> alpha-D-Glucosamine 1-phosphate. alpha-D-Glucosamine 1-phosphate <=> D-Glucosamine 6-phosphate (R02060, EC 5.4.2.10). Catalysed by phosphoglucosamine mutase: A1s21148_05870.
(3) alpha-D-Glucosamine 1-phosphate <=> N-Acetyl-alpha-D-glucosamine 1-phosphate. Acetyl-CoA + alpha-D-Glucosamine 1-phosphate <=> CoA + N-Acetyl-alpha-D-glucosamine 1-phosphate (R05332, EC 2.3.1.157). Catalysed by bifunctional UDP-N-acetylglucosamine pyrophosphorylase / glucosamine-1-phosphate N-acetyltransferase: A1s21148_00790.
(4) N-Acetyl-alpha-D-glucosamine 1-phosphate <=> UDP-N-acetyl-alpha-D-glucosamine. UTP + N-Acetyl-alpha-D-glucosamine 1-phosphate <=> Diphosphate + UDP-N-acetyl-alpha-D-glucosamine (R00416, EC 2.7.7.23). Catalysed by bifunctional UDP-N-acetylglucosamine pyrophosphorylase / glucosamine-1-phosphate N-acetyltransferase: A1s21148_00790.
(5) UDP-N-acetyl-alpha-D-glucosamine <=> UDP-N-acetyl-3-(1-carboxyvinyl)-D-glucosamine. Phosphoenolpyruvate + UDP-N-acetyl-alpha-D-glucosamine <=> UDP-N-acetyl-3-(1-carboxyvinyl)-D-glucosamine + Orthophosphate (R00660, EC 2.5.1.7). Catalysed by UDP-N-acetylglucosamine 1-carboxyvinyltransferase: A1s21148_01490.
(6) UDP-N-acetyl-3-(1-carboxyvinyl)-D-glucosamine <=> UDP-N-acetylmuramate. UDP-N-acetylmuramate + NAD+ <=> UDP-N-acetyl-3-(1-carboxyvinyl)-D-glucosamine + NADH + H+ (R03191, EC 1.3.1.98). Catalysed by UDP-N-acetylmuramate dehydrogenase: A1s21148_06185. Alternatively: UDP-N-acetylmuramate + NADP+ <=> UDP-N-acetyl-3-(1-carboxyvinyl)-D-glucosamine + NADPH + H+ (R03192, EC 1.3.1.98). Catalysed by UDP-N-acetylmuramate dehydrogenase: A1s21148_06185.

[Reaction sequence 8 (genes listed for only part of it)]
(1) Geranylgeranyl diphosphate <=> Prephytoene diphosphate. 2 Geranylgeranyl diphosphate <=> Diphosphate + Prephytoene diphosphate (R02065, EC 2.5.1.32). Catalysed by 15-cis-phytoene synthase: A1s21148_02825.
(2) Prephytoene diphosphate <=> 15-cis-Phytoene. Prephytoene diphosphate <=> Diphosphate + 15-cis-Phytoene (R04218, EC 2.5.1.32). Catalysed by 15-cis-phytoene synthase: A1s21148_02825.
(3) 15-cis-Phytoene <=> 15,9'-dicis-Phytofluene. Reaction R09653. No gene is listed for this step.
(4) 15,9'-dicis-Phytofluene <=> 9,15,9'-tricis-zeta-Carotene. Reaction R09654. No gene is listed for this step.
(5) 9,15,9'-tricis-zeta-Carotene <=> 9,9'-dicis-zeta-Carotene. Reaction R09655. No gene is listed for this step.
(6) 9,9'-dicis-zeta-Carotene <=> 7,9,9'-tricis-Neurosporene. Reaction R09656. No gene is listed for this step.
(7) 7,9,9'-tricis-Neurosporene <=> 7,9,7',9'-tetracis-Lycopene. Reaction R09658. No gene is listed for this step.
(8) 7,9,7',9'-tetracis-Lycopene <=> Lycopene. Reaction R07512. No gene is listed for this step.
(9) From the product of step 2: 15-cis-Phytoene <=> all-trans-Phytofluene. 15-cis-Phytoene + Acceptor <=> all-trans-Phytofluene + Reduced acceptor (R09692, EC 1.3.99.28, 1.3.99.29, 1.3.99.31). Catalysed by phytoene desaturase: A1s21148_02830.
(10) all-trans-Phytofluene <=> all-trans-zeta-Carotene. all-trans-Phytofluene + Acceptor <=> all-trans-zeta-Carotene + Reduced acceptor (R04787, EC 1.3.99.28, 1.3.99.29, 1.3.99.31). Catalysed by phytoene desaturase: A1s21148_02830.
(11) all-trans-zeta-Carotene <=> all-trans-Neurosporene. all-trans-zeta-Carotene + Reduced acceptor + Oxygen <=> all-trans-Neurosporene + 2 H2O + Acceptor (R04798, EC 1.3.99.26, 1.3.99.28, 1.3.99.31). Catalysed by phytoene desaturase: A1s21148_02830.
(12) all-trans-Neurosporene <=> Lycopene. all-trans-Neurosporene + Reduced acceptor + Oxygen <=> Lycopene + Acceptor + 2 H2O (R04800, EC 1.3.99.26, 1.3.99.31). Catalysed by phytoene desaturase: A1s21148_02830.

[Reaction sequence 9]
(1) L-Glutamate <=> N-Acetyl-L-glutamate. Acetyl-CoA + L-Glutamate <=> CoA + N-Acetyl-L-glutamate (R00259, EC 2.3.1.1). Catalysed by amino-acid N-acetyltransferase: A1s21148_06570; glutamate N-acetyltransferase / amino-acid N-acetyltransferase: A1s21148_03365; N-acetylglutamate synthase: A1s21148_05425.
(2) N-Acetyl-L-glutamate <=> N-Acetyl-L-glutamate 5-phosphate. ATP + N-Acetyl-L-glutamate <=> ADP + N-Acetyl-L-glutamate 5-phosphate (R02649, EC 2.7.2.8). Catalysed by acetylglutamate kinase: A1s21148_03370.
(3) N-Acetyl-L-glutamate 5-phosphate <=> N-Acetyl-L-glutamate 5-semialdehyde. N-Acetyl-L-glutamate 5-semialdehyde + Orthophosphate + NADP+ <=> N-Acetyl-L-glutamate 5-phosphate + NADPH + H+ (R03443, EC 1.2.1.38). Catalysed by N-acetyl-gamma-glutamyl-phosphate reductase: A1s21148_03360.
(4) N-Acetyl-L-glutamate 5-semialdehyde <=> N-Acetylornithine. N-Acetylornithine + 2-Oxoglutarate <=> N-Acetyl-L-glutamate 5-semialdehyde + L-Glutamate (R02283, EC 2.6.1.11). Catalysed by acetylornithine/N-succinyldiaminopimelate aminotransferase: A1s21148_03375.
(5) N-Acetylornithine <=> L-Ornithine. N-Acetylornithine + L-Glutamate <=> L-Ornithine + N-Acetyl-L-glutamate (R02282, EC 2.3.1.35). Catalysed by glutamate N-acetyltransferase / amino-acid N-acetyltransferase: A1s21148_03365.

[Reaction sequence 10]
(1) IMP <=> Xanthosine 5'-phosphate. IMP + NAD+ + H2O <=> Xanthosine 5'-phosphate + NADH + H+ (R01130, EC 1.1.1.205). Catalysed by IMP dehydrogenase: A1s21148_05770, A1s21148_05775.
(2) Xanthosine 5'-phosphate <=> GMP. ATP + Xanthosine 5'-phosphate + Ammonia <=> AMP + Diphosphate + GMP (R01230, EC 6.3.5.2). Catalysed by GMP synthase (glutamine-hydrolysing): A1s21148_05765. Alternatively: ATP + Xanthosine 5'-phosphate + L-Glutamine + H2O <=> AMP + Diphosphate + GMP + L-Glutamate (R01231, EC 6.3.5.2). Catalysed by GMP synthase (glutamine-hydrolysing): A1s21148_05765.
(3) GMP <=> GDP. ATP + GMP <=> ADP + GDP (R00332, EC 2.7.4.8). Catalysed by guanylate kinase: A1s21148_03735.
(4) GDP <=> GTP. ATP + GDP <=> ADP + GTP (R00330, EC 2.7.4.6). Catalysed by nucleoside-diphosphate kinase: A1s21148_04890.

[Reaction sequence 11]
(1) UMP <=> UDP. ATP + UMP <=> ADP + UDP (R00158, EC 2.7.4.22). Catalysed by uridylate kinase: A1s21148_04755.
(2) UDP <=> UTP. ATP + UDP <=> ADP + UTP (R00156, EC 2.7.4.6). Catalysed by nucleoside-diphosphate kinase: A1s21148_04890.
(3) UTP <=> CTP. ATP + UTP + Ammonia <=> ADP + Orthophosphate + CTP (R00571, EC 6.3.4.2). Catalysed by CTP synthase: A1s21148_03440. Alternatively: ATP + UTP + L-Glutamine + H2O <=> ADP + Orthophosphate + CTP + L-Glutamate (R00573, EC 6.3.4.2). Catalysed by CTP synthase: A1s21148_03440.
(4) CTP <=> CDP. ATP + CDP <=> ADP + CTP (R00570, EC 2.7.4.6). Catalysed by nucleoside-diphosphate kinase: A1s21148_04890.

[Reaction sequence 12]
(1) L-Aspartate <=> Iminoaspartate. L-Aspartate + Oxygen <=> Iminoaspartate + Hydrogen peroxide (R00481, EC 1.4.3.16). Catalysed by L-aspartate oxidase: A1s21148_06590.
(2) Iminoaspartate <=> Quinolinate. Quinolinate + 2 H2O + Orthophosphate <=> Iminoaspartate + Glycerone phosphate (R04292, EC 2.5.1.72). Catalysed by quinolinate synthase: A1s21148_04075.
(3) Quinolinate <=> Nicotinate D-ribonucleotide. Nicotinate D-ribonucleotide + Diphosphate + CO2 <=> Quinolinate + 5-Phospho-alpha-D-ribose 1-diphosphate (R03348, EC 2.4.2.19). Catalysed by nicotinate-nucleotide pyrophosphorylase (carboxylating): A1s21148_06585.
(4) Nicotinate D-ribonucleotide <=> Deamino-NAD+. ATP + Nicotinate D-ribonucleotide <=> Diphosphate + Deamino-NAD+ (R03005, EC 2.7.7.18). Catalysed by nicotinate-nucleotide adenylyltransferase: A1s21148_02185.
(5) Deamino-NAD+ <=> NAD+. ATP + Deamino-NAD+ + L-Glutamine + H2O <=> AMP + Diphosphate + NAD+ + L-Glutamate (R00257, EC 6.3.5.1). Catalysed by NAD+ synthase (glutamine-hydrolysing): A1s21148_01850.

[Reaction sequence 13]
(1) D-Fructose 6-phosphate + D-Glyceraldehyde 3-phosphate <=> D-Erythrose 4-phosphate + D-Xylulose 5-phosphate (R01067, EC 2.2.1.1). Catalysed by transketolase: A1s21148_03255, A1s21148_07180, A1s21148_07185.
(2) D-Erythrose 4-phosphate + D-Fructose 6-phosphate <=> Sedoheptulose 7-phosphate + D-Glyceraldehyde 3-phosphate. Sedoheptulose 7-phosphate + D-Glyceraldehyde 3-phosphate <=> D-Erythrose 4-phosphate + D-Fructose 6-phosphate (R08575, EC 2.2.1.2). Catalysed by transaldolase: A1s21148_01695.
(3) Sedoheptulose 7-phosphate + D-Glyceraldehyde 3-phosphate <=> D-Ribose 5-phosphate + D-Xylulose 5-phosphate (R01641, EC 2.2.1.1). Catalysed by transketolase: A1s21148_03255, A1s21148_07180, A1s21148_07185.
(4) D-Xylulose 5-phosphate <=> D-Ribulose 5-phosphate. D-Ribulose 5-phosphate <=> D-Xylulose 5-phosphate (R01529, EC 5.1.3.1). Catalysed by ribulose-phosphate 3-epimerase: A1s21148_03695.
(5) D-Ribulose 5-phosphate <=> D-Ribose 5-phosphate. D-Ribose 5-phosphate <=> D-Ribulose 5-phosphate (R01056, EC 5.3.1.6). Catalysed by ribose 5-phosphate isomerase B: A1s21148_04960.

[Reaction sequence 14]
(1) Pantothenate <=> D-4'-Phosphopantothenate. ATP + Pantothenate <=> ADP + D-4'-Phosphopantothenate (R03018, EC 2.7.1.33). Catalysed by type III pantothenate kinase: A1s21148_06580.
(2) D-4'-Phosphopantothenate <=> (R)-4'-Phosphopantothenoyl-L-cysteine. CTP + D-4'-Phosphopantothenate + L-Cysteine <=> CMP + Diphosphate + (R)-4'-Phosphopantothenoyl-L-cysteine (R04231, EC 6.3.2.5). Catalysed by phosphopantothenoylcysteine decarboxylase / phosphopantothenate---cysteine ligase: A1s21148_03725.
(3) (R)-4'-Phosphopantothenoyl-L-cysteine <=> Pantetheine 4'-phosphate. (R)-4'-Phosphopantothenoyl-L-cysteine <=> Pantetheine 4'-phosphate + CO2 (R03269, EC 4.1.1.36). Catalysed by phosphopantothenoylcysteine decarboxylase / phosphopantothenate---cysteine ligase: A1s21148_03725.
(4) Pantetheine 4'-phosphate <=> Dephospho-CoA. ATP + Pantetheine 4'-phosphate <=> Diphosphate + Dephospho-CoA (R03035, EC 2.7.7.3). Catalysed by pantetheine-phosphate adenylyltransferase: A1s21148_04445.
(5) Dephospho-CoA <=> CoA. ATP + Dephospho-CoA <=> ADP + CoA (R00130, EC 2.7.1.24). Catalysed by dephospho-CoA kinase: A1s21148_03190.

[Reaction sequence 15]
(1) D-Galactonate <=> 2-Dehydro-3-deoxy-D-galactonate. D-Galactonate <=> 2-Dehydro-3-deoxy-D-galactonate + H2O (R03033, EC 4.2.1.6). Catalysed by galactonate dehydratase: A1s21148_02025.
(2) 2-Dehydro-3-deoxy-D-galactonate <=> 2-Dehydro-3-deoxy-6-phospho-D-galactonate. ATP + 2-Dehydro-3-deoxy-D-galactonate <=> ADP + 2-Dehydro-3-deoxy-6-phospho-D-galactonate (R03387, EC 2.7.1.58). Catalysed by 2-dehydro-3-deoxygalactonokinase: A1s21148_02015.
(3) 2-Dehydro-3-deoxy-6-phospho-D-galactonate <=> D-Glyceraldehyde 3-phosphate. 2-Dehydro-3-deoxy-6-phospho-D-galactonate <=> Pyruvate + D-Glyceraldehyde 3-phosphate (R01064, EC 4.1.2.21). Catalysed by 2-dehydro-3-deoxyphosphogalactonate aldolase: A1s21148_02020.
(4) D-Glyceraldehyde 3-phosphate <=> 3-Phospho-D-glyceroyl phosphate. Reaction R01061 (A1s21148_03225), as in step 6 of reaction sequence 4.
(5) 3-Phospho-D-glyceroyl phosphate <=> 3-Phospho-D-glycerate. Reaction R01512 (A1s21148_03230), as in step 7 of reaction sequence 4.

[Reaction sequence 16]
(1) IMP <=> N6-(1,2-Dicarboxyethyl)-AMP. GTP + IMP + L-Aspartate <=> GDP + Orthophosphate + N6-(1,2-Dicarboxyethyl)-AMP (R01135, EC 6.3.4.4). Catalysed by adenylosuccinate synthase: A1s21148_06845.
(2) N6-(1,2-Dicarboxyethyl)-AMP <=> AMP. N6-(1,2-Dicarboxyethyl)-AMP <=> Fumarate + AMP (R01083, EC 4.3.2.2). Catalysed by adenylosuccinate lyase: A1s21148_06835.
(3) AMP <=> ADP. ATP + AMP <=> 2 ADP (R00127, EC 2.7.4.3). Catalysed by adenylate kinase: A1s21148_05990.
(4) ADP <=> ATP. ATP + NDP <=> ADP + Nucleoside triphosphate (R00331, EC 2.7.4.6). Catalysed by nucleoside-diphosphate kinase: A1s21148_04890.

[Reaction sequence 17 (genes listed for only part of it)]
(1) L-Histidine <=> Urocanate. L-Histidine <=> Urocanate + Ammonia (R01168, EC 4.3.1.3). Catalysed by histidine ammonia-lyase: A1s21148_01635.
(2) Urocanate <=> 4-Imidazolone-5-propanoate. 4-Imidazolone-5-propanoate <=> Urocanate + H2O (R02914, EC 4.2.1.49). Catalysed by urocanate hydratase: A1s21148_01625.
(3) 4-Imidazolone-5-propanoate <=> N-Formimino-L-glutamate. 4-Imidazolone-5-propanoate + H2O <=> N-Formimino-L-glutamate (R02288, EC 3.5.2.7). Catalysed by imidazolonepropionase: A1s21148_01630.
(4) N-Formimino-L-glutamate <=> N-Formyl-L-glutamate. Reaction R02286. No gene is listed for this step.
(5) N-Formyl-L-glutamate <=> L-Glutamate. Reaction R00525. No gene is listed for this step.
- Alternative to steps 4-5: N-Formimino-L-glutamate <=> L-Glutamate. N-Formimino-L-glutamate + H2O <=> L-Glutamate + Formamide (R02285, EC 3.5.3.8). Catalysed by formiminoglutamase: A1s21148_01640.

[Reaction sequence 18]
(1) Glycine + Lipoylprotein <=> [Protein]-S8-aminomethyldihydrolipoyllysine + CO2 (R03425, EC 1.4.4.2). Catalysed by glycine cleavage system P protein (glycine dehydrogenase): A1s21148_03525.
(2) [Protein]-S8-aminomethyldihydrolipoyllysine + Tetrahydrofolate <=> Dihydrolipoylprotein + 5,10-Methylenetetrahydrofolate + Ammonia (R04125, EC 2.1.2.10). Catalysed by glycine cleavage system T protein (aminomethyltransferase): A1s21148_04110.
(3) Dihydrolipoylprotein <=> Lipoylprotein. Dihydrolipoylprotein + NAD+ <=> Lipoylprotein + NADH + H+ (R03815, EC 1.8.1.4). Catalysed by dihydrolipoyl dehydrogenase: A1s21148_04120.
(4) From the substrate of step 2: Glycine + Tetrahydrofolate <=> Ammonia + 5,10-Methylenetetrahydrofolate. Glycine + Tetrahydrofolate + NAD+ <=> 5,10-Methylenetetrahydrofolate + Ammonia + CO2 + NADH + H+ (R01221, EC 1.4.1.27). Catalysed by glycine cleavage system P protein (glycine dehydrogenase): A1s21148_03525; dihydrolipoyl dehydrogenase: A1s21148_04120; glycine cleavage system T protein (aminomethyltransferase): A1s21148_04110; glycine cleavage system H protein: A1s21148_03500.

[Reaction sequence 19]
(1) D-Galactose <=> alpha-D-Galactose (R10619, EC 5.1.3.3). Catalysed by aldose 1-epimerase: A1s21148_00460.
(2) alpha-D-Galactose <=> alpha-D-Galactose 1-phosphate. ATP + alpha-D-Galactose <=> ADP + alpha-D-Galactose 1-phosphate (R01092, EC 2.7.1.6). Catalysed by galactokinase: A1s21148_01940.
(3) alpha-D-Galactose 1-phosphate + UDP-glucose <=> UDP-alpha-D-galactose + D-Glucose 1-phosphate. UDP-glucose + alpha-D-Galactose 1-phosphate <=> D-Glucose 1-phosphate + UDP-alpha-D-galactose (R00955, EC 2.7.7.12). Catalysed by UDPglucose--hexose-1-phosphate uridylyltransferase: A1s21148_01945.
(4) UDP-alpha-D-galactose <=> UDP-glucose. UDP-glucose <=> UDP-alpha-D-galactose (R00291, EC 5.1.3.2). Catalysed by UDP-glucose 4-epimerase: A1s21148_00150, A1s21148_00300, A1s21148_00310, A1s21148_00440.

Name of this pathway: Metabolic pathways - Candidatus Planktophila lacus
KEGG pathway plan01100
Class: Pathway map
